bin26.mdl (vicru93/Community-scale-metabolic-modelling-in-AD): Lysine biosynthesis
Organism: an organism or community that the file does not name
13 reactions and 16 genes.
The model file names no subsystems; reactions are grouped by the subsystem or pathway that their identifiers have in BiGG, VMH, KEGG or MetaCyc, so a group may be only a fragment of its pathway.

1. N6-(L-1,3-Dicarboxypropyl)-L-lysine:NADP+ oxidoreductase (rxn01663_c0), EC 1.5.1.10
   H2O + NADP + Saccharopine <=> NADPH + L-Glutamate + H+ + 2-Aminoadipate 6-semialdehyde  (cytosol)
   Genes: bin26.fa_assembly.RAST.CDS.8 and bin26.fa_assembly.RAST.CDS.8_mRNA

2. Acetyl-L,L-diaminopimelate aminotransferase (rxn03086_c0), EC 2.6.1.-
   L-2-Acetamido-6-oxopimelate + L-Glutamate => N-acetyl-LL-2,6-diaminopimelate + 2-Oxoglutarate  (cytosol)

3. N6-Acetyl-LL-2,6-diaminoheptanedioate amidohydrolase (rxn01972_c0), EC 3.5.1.47
   H2O + N-acetyl-LL-2,6-diaminopimelate => Acetate + LL-2,6-Diaminopimelate  (cytosol)

4. LL-2,6-Diaminoheptanedioate 2-epimerase (rxn01974_c0), EC 5.1.1.7
   LL-2,6-Diaminopimelate <=> meso-2,6-Diaminopimelate  (cytosol)
   Genes: bin26.fa_assembly.RAST.CDS.463_mRNA and bin26.fa_assembly.RAST.CDS.463

5. UDP-N-acetylmuramoyl-L-alanyl-D-glutamate:(L)-meso-2,6-diaminoheptanedioate gamma-ligase (ADP-forming) (rxn02011_c0), EC 6.3.2.13
   ATP + meso-2,6-Diaminopimelate + UDP-N-acetylmuramoyl-L-alanyl-D-glutamate => ADP + Phosphate + H+ + UDP-N-acetylmuramoyl-L-alanyl-D-gamma-glutamyl-meso-2-6-diaminopimelate  (cytosol)
   Genes: bin26.fa_assembly.RAST.CDS.1019 and bin26.fa_assembly.RAST.CDS.1019_mRNA

6. UDP-N-acetylmuramoyl-L-alanyl-D-glutamyl-meso-2,6-diaminoheptanedioate:D-alanyl-D-alanine ligase(ADP-forming) (rxn03164_c0), EC 6.3.2.10, 6.3.2.15
   ATP + Ala-Ala + UDP-N-acetylmuramoyl-L-alanyl-D-gamma-glutamyl-meso-2-6-diaminopimelate => ADP + Phosphate + H+ + UDP-N-acetylmuramoyl-L-alanyl-D-glutamyl-6-carboxy-L-lysyl-D-alanyl- D-alanine  (cytosol)
   Genes: bin26.fa_assembly.RAST.CDS.448 and bin26.fa_assembly.RAST.CDS.1723 and bin26.fa_assembly.RAST.CDS.448_mRNA and bin26.fa_assembly.RAST.CDS.1859

7. meso-2,6-diaminoheptanedioate carboxy-lyase (L-lysine-forming) (rxn00313_c0), EC 4.1.1.20
   H+ + meso-2,6-Diaminopimelate => CO2 + L-Lysine  (cytosol)
   Genes: bin26.fa_assembly.RAST.CDS.512_mRNA and bin26.fa_assembly.RAST.CDS.512

8. L-aspartate-4-semialdehyde hydro-lyase [adding pyruvate and cyclizing; (2S,4S)-4-hydroxy-2,3,4,5-tetrahydrodipicolinate-forming] (rxn40037_c0), EC 4.3.3.7
   Pyruvate + L-Aspartate4-semialdehyde => H2O + H+ + (2S,4S)-4-Hydroxy-2,3,4,5-tetrahydrodipicolinate  (cytosol)
   Genes: bin26.fa_assembly.RAST.CDS.423 and bin26.fa_assembly.RAST.CDS.423_mRNA

9. 2,3,4,5-tetrahydrodipicolinate:NADP+ 4-oxidoreductase (rxn39452_c0)
   H2O + NADP + tetrahydrodipicolinate <=> NADPH + H+ + (2S,4S)-4-Hydroxy-2,3,4,5-tetrahydrodipicolinate  (cytosol)
   Genes: bin26.fa_assembly.RAST.CDS.956 and bin26.fa_assembly.RAST.CDS.956_mRNA

10. 2,3,4,5-tetrahydrodipicolinate:NAD+ 4-oxidoreductase (rxn39451_c0), EC 1.17.1.8
   H2O + NAD + tetrahydrodipicolinate <=> NADH + H+ + (2S,4S)-4-Hydroxy-2,3,4,5-tetrahydrodipicolinate  (cytosol)
   Genes: bin26.fa_assembly.RAST.CDS.956 and bin26.fa_assembly.RAST.CDS.956_mRNA

11. rxn03012 (rxn03012_c0), EC 3.5.99.-
   L-2-Amino-6-oxopimelate => H2O + H+ + tetrahydrodipicolinate  (cytosol)

12. 2,3,4,5-Tetrahydrodipicolinate:NADP+ oxidoreductase (rxn02929_c0), EC 1.3.1.26
   NADP + tetrahydrodipicolinate <=> NADPH + H+ + Dihydrodipicolinate  (cytosol)
   Genes: bin26.fa_assembly.RAST.CDS.956 and bin26.fa_assembly.RAST.CDS.956_mRNA

13. Acetyl-CoA:L-2,3,4,5-tetrahydrodipicolinate N2-acetyltransferase (rxn03030_c0), EC 2.3.1.89
   H2O + Acetyl-CoA + tetrahydrodipicolinate => CoA + L-2-Acetamido-6-oxopimelate  (cytosol)